Reactions with no subsystem in an organism or community that the file does not name (part 37 of 167)
Subsystem of consensus_com (YunliEricHsieh/IMIC), a genome-scale metabolic model of an organism or community that the file does not name. It holds 47517 reactions and 12005 genes.

- MNXM1 + MNXM738702 + MNXM1103802 => MNXM5 + MNXM1105912 in the cytosol_7. MNXR191961_c7, encoded by HLX49_RS09490.
- MNXM1105912 => H2O + MNXM1104270 in the cytosol_7. MNXR192124_c7, encoded by HLX49_RS03050 and HLX49_RS00760 and HLX49_RS08410 and HLX49_RS07305.
- H2O + MNXM1104270 => MNXM162788 in the cytosol_7. MNXR147976_c7_r, encoded by HLX49_RS03050 or HLX49_RS07305.
- MNXM162788 => H2O + MNXM1104270 in the cytosol_7. MNXR147976_c7, encoded by HLX49_RS03050 or HLX49_RS07305.
- H2O + MNXM5 + MNXM473 => MNXM1 + MNXM738702 + MNXM737266 in the cytosol_7. MNXR152945_c7, encoded by HLX49_RS01000 or HLX49_RS02945 or HLX49_RS06010 or HLX49_RS05990 or HLX49_RS06195 or HLX49_RS12535 or HLX49_RS12975 or HLX49_RS14125 or HLX49_RS14525.
- MNXM1 + MNXM279 => MNXM13 + MNXM205 in the cytosol_7. MNXR94896_c7, encoded by HLX49_RS09425.
- MNXM1 + MNXM738702 + MNXM953 => MNXM5 + MNXM727276 + MNXM2283 in the cytosol_7. MNXR107385_c7, encoded by HLX49_RS09945 or HLX49_RS10095 or HLX49_RS16540.
- H2O + MNXM8 + MNXM2283 => 2 MNXM1 + MNXM10 + MNXM726760 in the cytosol_7. MNXR111076_c7, encoded by HLX49_RS16110.
- MNXM1 + MNXM10 + MNXM1104585 => MNXM8 + MNXM1104693 in the cytosol_7. MNXR188214_c7_r, encoded by HLX49_RS10365.
- MNXM8 + MNXM1104681 => MNXM1 + MNXM10 + MNXM1104685 in the cytosol_7. MNXR188203_c7, encoded by HLX49_RS10365.
- MNXM1 + MNXM10 + MNXM475 => MNXM8 + MNXM732052 in the cytosol_7. MNXR100682_c7_r, encoded by HLX49_RS16295.
- MNXM3 + MNXM732052 => MNXM1 + MNXM40333 + MNXM727604 in the cytosol_7. MNXR100328_c7, no gene assigned.
- MNXM1 + MNXM738702 + MNXM310 => MNXM5 + MNXM732880 in the cytosol_7. MNXR145409_c7, encoded by HLX49_RS00955 or HLX49_RS10760.
- MNXM5 + MNXM1118 => MNXM1 + MNXM738702 + MNXM732881 in the cytosol_7. MNXR147597_c7, encoded by HLX49_RS00955 or HLX49_RS10760.
- MNXM1 + MNXM73 + MNXM735704 => MNXM23 + MNXM729018 in the cytosol_7. MNXR147613_c7, encoded by HLX49_RS05290.
- MNXM23 + MNXM282 => MNXM1105732 + MNXM434 in the cytosol_7. MNXR109738_c7, encoded by HLX49_RS03675 or HLX49_RS10335.
- MNXM1 + MNXM1105732 + MNXM727687 => MNXM13 + MNXM727276 + MNXM726864 in the cytosol_7. MNXR95854_c7, encoded by HLX49_RS00410 or HLX49_RS11365.
- MNXM726864 + MNXM1106164 => MNXM1140 + MNXM1108542 in the cytosol_7. MNXR114019_c7, encoded by HLX49_RS11360.
- MNXM1 + MNXM10 + MNXM729302 + MNXM1108542 => H2O + MNXM8 + MNXM1106164 in the cytosol_7. MNXR146932_c7_r, encoded by HLX49_RS06005.
- MNXM3 + MNXM1106164 + MNXM90881 => MNXM1 + MNXM11 + MNXM728294 + MNXM741246 in the cytosol_7. MNXR145486_c7, encoded by HLX49_RS04545.
- MNXM1 + MNXM727276 + MNXM1103553 + MNXM1747 => MNXM9 + MNXM1103285 + MNXM1104182 in the cytosol_7. MNXR188279_c7, encoded by HLX49_RS04905 and HLX49_RS04910.
- MNXM1103285 + MNXM735047 => MNXM286 + MNXM1101285 in the cytosol_7. MNXR188121_c7_r, encoded by HLX49_RS15895.
- MNXM8 + MNXM286 => MNXM1 + MNXM5 + MNXM735047 in the cytosol_7. MNXR101884_c7, encoded by HLX49_RS10270.
- MNXM1 + MNXM727276 + MNXM1103428 + MNXM1747 => MNXM9 + MNXM1104559 + MNXM1104182 in the cytosol_7. MNXR147650_c7, encoded by HLX49_RS04905 and HLX49_RS04910.
- MNXM25 + MNXM1104182 => MNXM1 + MNXM1104774 + MNXM1747 in the cytosol_7. MNXR107488_c7_r, encoded by HLX49_RS00855 and HLX49_RS05975.
- MNXM1104774 + MNXM1277 => MNXM727276 + MNXM735017 in the cytosol_7. MNXR152934_c7, encoded by HLX49_RS07155 or HLX49_RS13685 or HLX49_RS16740.
- MNXM8 + MNXM732866 + MNXM727276 => MNXM10 + MNXM13 + MNXM1104531 in the cytosol_7. MNXR188587_c7, encoded by HLX49_RS13670 and HLX49_RS13675 and HLX49_RS13685 and HLX49_RS13680.
- MNXM1 + MNXM10 + MNXM729302 + MNXM94056 => H2O + MNXM8 + MNXM728337 in the cytosol_7. MNXR100816_c7_r, encoded by HLX49_RS13660.
- H2O + MNXM8 + MNXM728337 => MNXM1 + MNXM10 + MNXM729302 + MNXM94056 in the cytosol_7. MNXR100816_c7, encoded by HLX49_RS13660.
- MNXM1 + MNXM10 + MNXM1093274 => MNXM8 + MNXM490899 + MNXM909 in the cytosol_7. MNXR101009_c7_r, no gene assigned.
- MNXM8 + MNXM490899 + MNXM909 => MNXM1 + MNXM10 + MNXM1093274 in the cytosol_7. MNXR101009_c7, no gene assigned.
- H2O + MNXM1093274 => MNXM1 + MNXM731834 + MNXM490899 in the cytosol_7. MNXR100353_c7, encoded by HLX49_RS06120 or HLX49_RS13285.
- MNXM1 + MNXM738702 + MNXM728262 => MNXM5 + MNXM528 in the cytosol_7. MNXR146814_c7, encoded by HLX49_RS03385 or HLX49_RS05560 or HLX49_RS09120 or HLX49_RS09140 or HLX49_RS15755.
- MNXM5 + MNXM1686 => MNXM1 + MNXM738702 + MNXM518 in the cytosol_7. MNXR107662_c7, encoded by HLX49_RS03350 or HLX49_RS06735 or HLX49_RS07480.
- H2O + MNXM1 + MNXM2073 => MNXM729302 + MNXM737266 in the cytosol_7. MNXR152979_c7, encoded by HLX49_RS02525.
- 2 MNXM3 + MNXM60 + MNXM729302 => 2 MNXM1 + MNXM9 + 2 MNXM40333 + MNXM138 in the cytosol_7. MNXR96486_c7, encoded by HLX49_RS00635 or HLX49_RS16835 and HLX49_RS16840.
- MNXM40333 + MNXM138 => MNXM3 + MNXM742 in the cytosol_7. MNXR106966_c7_r, encoded by HLX49_RS11105 or HLX49_RS15210.
- H2O + MNXM3 + MNXM90585 => MNXM1 + MNXM40333 + MNXM729216 in the cytosol_7. MNXR152984_c7, encoded by HLX49_RS14565.
- H2O + MNXM1 + MNXM625 => MNXM729302 + MNXM935 in the cytosol_7. MNXR97076_c7, encoded by HLX49_RS04040.
- MNXM3 + MNXM729302 + MNXM88512 => MNXM1 + MNXM9 + MNXM40333 + MNXM88510 in the cytosol_7. MNXR100252_c7, encoded by HLX49_RS15450.
- MNXM1 + MNXM730546 => MNXM13 + MNXM357 in the cytosol_7. MNXR151808_c7, encoded by HLX49_RS09425.
- MNXM735438 + MNXM357 => MNXM53799 in the cytosol_7. MNXR104534_c7, encoded by HLX49_RS06040.
- MNXM1 + MNXM738702 + MNXM1562 => MNXM5 + MNXM4041 in the cytosol_7. MNXR107738_c7, encoded by HLX49_RS16735.
- MNXM5 + MNXM1105856 => MNXM1 + MNXM738702 + MNXM1104491 in the cytosol_7. MNXR191105_c7, encoded by HLX49_RS04475.
- H2O + MNXM1104491 => MNXM1 + MNXM734080 in the cytosol_7. MNXR188641_c7, encoded by HLX49_RS10450 or HLX49_RS13010.
- MNXM1 + MNXM1107683 + MNXM1104890 => MNXM1102128 + MNXM737977 in the cytosol_7. MNXR147900_c7, encoded by HLX49_RS10600.
- MNXM1102128 + MNXM1104601 => MNXM1104890 + MNXM733896 in the cytosol_7. MNXR146703_c7_r, encoded by HLX49_RS10600.
- MNXM1104890 + MNXM730462 => MNXM1102128 + MNXM1103774 in the cytosol_7. MNXR188968_c7, encoded by HLX49_RS10600.
- MNXM1102128 + MNXM1103691 => MNXM1104890 + MNXM732617 in the cytosol_7. MNXR188970_c7_r, encoded by HLX49_RS10600.
- MNXM1103903 + MNXM1104890 => MNXM1102128 + MNXM1104136 in the cytosol_7. MNXR146701_c7, encoded by HLX49_RS10600.
- MNXM1102128 + MNXM741785 => MNXM1104890 + MNXM4971 in the cytosol_7. MNXR108835_c7_r, encoded by HLX49_RS10600.
- MNXM1104890 + MNXM733896 => MNXM1102128 + MNXM1104601 in the cytosol_7. MNXR146703_c7, encoded by HLX49_RS10600.
- MNXM1102128 + MNXM9851 => MNXM1104890 + MNXM736913 in the cytosol_7. MNXR108836_c7_r, encoded by HLX49_RS10600.
- MNXM1104890 + MNXM732617 => MNXM1102128 + MNXM1103691 in the cytosol_7. MNXR188970_c7, encoded by HLX49_RS10600.
- MNXM1102128 + MNXM1103684 => MNXM1104890 + MNXM2673 in the cytosol_7. MNXR188972_c7_r, encoded by HLX49_RS10600.
- MNXM1104890 + MNXM4971 => MNXM1102128 + MNXM741785 in the cytosol_7. MNXR108835_c7, encoded by HLX49_RS10600.
- MNXM1102128 + MNXM739669 => MNXM1104529 + MNXM732762 in the cytosol_7. MNXR151860_c7_r, encoded by HLX49_RS07170.
- MNXM1104529 => MNXM1100890 in the cytosol_7. MNXR146642_c7, encoded by HLX49_RS00240.
- MNXM1100890 => MNXM1104529 in the cytosol_7. MNXR146642_c7_r, encoded by HLX49_RS00240.
- MNXM1104529 => MNXM1101258 in the cytosol_7. MNXR151539_c7, encoded by HLX49_RS15840.
- H2O + MNXM1101258 => MNXM1105881 + MNXM1102128 in the cytosol_7. MNXR152324_c7, encoded by HLX49_RS15840.
- MNXM1102128 + MNXM2843 => MNXM1101258 + MNXM1101902 in the cytosol_7. MNXR151999_c7_r, encoded by HLX49_RS12680.
- MNXM1101258 + MNXM1101902 => MNXM1102128 + MNXM2843 in the cytosol_7. MNXR151999_c7, encoded by HLX49_RS12680.
- MNXM1102128 + MNXM728115 => MNXM1104529 + MNXM732171 in the cytosol_7. MNXR146661_c7_r, encoded by HLX49_RS07170.
- H2O + 2 MNXM8 + MNXM1104529 => 3 MNXM1 + 2 MNXM10 + MNXM740283 in the cytosol_7. MNXR146927_c7, encoded by HLX49_RS12915.
- MNXM1 + MNXM10 + MNXM23 => MNXM8 + MNXM731834 in the cytosol_7. MNXR101037_c7_r, encoded by HLX49_RS10180 or HLX49_RS10190.
- MNXM8 + MNXM731834 => MNXM1 + MNXM10 + MNXM23 in the cytosol_7. MNXR101037_c7, encoded by HLX49_RS10180 or HLX49_RS10190.
- MNXM1 + MNXM10 + MNXM23 => MNXM8 + MNXM731835 in the cytosol_7. MNXR101040_c7_r, encoded by HLX49_RS10145 or HLX49_RS16545.
- MNXM8 + MNXM731835 => MNXM1 + MNXM10 + MNXM23 in the cytosol_7. MNXR101040_c7, encoded by HLX49_RS10145 or HLX49_RS16545.
- MNXM1 + MNXM10 + MNXM729302 + MNXM404 => H2O + MNXM8 + MNXM1106762 in the cytosol_7. MNXR191143_c7_r, encoded by HLX49_RS13660.
- MNXM20 + MNXM1106762 => MNXM741173 + MNXM404 in the cytosol_7. MNXR192685_c7, encoded by HLX49_RS00920.
- MNXM741173 + MNXM404 => MNXM20 + MNXM1106762 in the cytosol_7. MNXR192685_c7_r, encoded by HLX49_RS00920.
- H2O + MNXM8 + MNXM1106762 => MNXM1 + MNXM10 + MNXM729302 + MNXM404 in the cytosol_7. MNXR191143_c7, encoded by HLX49_RS13660.
- MNXM1 + MNXM10 + MNXM46 => MNXM8 + MNXM1107192 in the cytosol_7. MNXR101439_c7_r, encoded by HLX49_RS05265 or HLX49_RS10145.
- MNXM735438 + MNXM1107192 => MNXM46 + MNXM732620 in the cytosol_7. MNXR101715_c7, no gene assigned.
- MNXM3 + MNXM46 => MNXM13 + MNXM40333 + MNXM73 in the cytosol_7. MNXR103099_c7, encoded by HLX49_RS06765.
- MNXM40333 + MNXM1103553 => MNXM3 + MNXM1103285 in the cytosol_7. MNXR190718_c7_r, no gene assigned.
- MNXM3 + MNXM548 => MNXM1 + MNXM40333 + MNXM366 in the cytosol_7. MNXR103357_c7, encoded by HLX49_RS09420.
- H2O + MNXM1 + MNXM728946 => MNXM729302 + MNXM1762 in the cytosol_7. MNXR107828_c7, encoded by HLX49_RS12415.
- 2 H2O + MNXM3 + MNXM1762 => 2 MNXM1 + MNXM9 + MNXM40333 + MNXM1760 in the cytosol_7. MNXR108009_c7, encoded by HLX49_RS04305 and HLX49_RS04300.
- MNXM1 + MNXM1104774 + MNXM1107725 => MNXM25 + MNXM163785 in the cytosol_7. MNXR107988_c7, encoded by HLX49_RS00855 and HLX49_RS05975.
- MNXM25 + MNXM163785 => MNXM1 + MNXM1104774 + MNXM1107725 in the cytosol_7. MNXR107988_c7_r, encoded by HLX49_RS00855 and HLX49_RS05975.
- MNXM9 + MNXM1104774 + MNXM40333 => MNXM3 + MNXM25 + MNXM727276 in the cytosol_7. MNXR188878_c7_r, encoded by HLX49_RS04905 or (HLX49_RS04905 and HLX49_RS04910).
- MNXM25 + MNXM1104266 => MNXM1104774 + MNXM26 in the cytosol_7. MNXR188880_c7, encoded by HLX49_RS13925.
- MNXM1104774 => MNXM738783 in the cytosol_7. MNXR188435_c7_r, no gene assigned.
- MNXM738783 => MNXM1107904 in the cytosol_7. MNXR101657_c7, no gene assigned.
- MNXM1 + MNXM738783 => MNXM13 + MNXM1106156 in the cytosol_7. MNXR123164_c7, encoded by HLX49_RS07780 and HLX49_RS08250 or HLX49_RS09775.
- MNXM1 + MNXM1106156 + MNXM731835 => MNXM1094052 + MNXM726795 in the cytosol_7. MNXR147312_c7_r, encoded by HLX49_RS00585.
- MNXM23 + MNXM1094052 => MNXM1108564 in the cytosol_7. MNXR192079_c7_r, encoded by HLX49_RS09310.
- MNXM1108564 => MNXM23 + MNXM1094052 in the cytosol_7. MNXR192079_c7, encoded by HLX49_RS09310.
- H2O + MNXM23 + MNXM232 => MNXM13 + MNXM26 + MNXM191 in the cytosol_7. MNXR103067_c7, encoded by HLX49_RS00190.
- 3 MNXM1 + MNXM9 + MNXM26 => H2O + MNXM1094017 in the cytosol_7. MNXR160680_c7_r, no gene assigned.
- MNXM1 + MNXM26 + MNXM732926 => MNXM1094289 + MNXM418 in the cytosol_7. MNXR152866_c7_r, encoded by HLX49_RS04570 or HLX49_RS08290.
- MNXM1094289 + MNXM727657 => MNXM1 + MNXM726339 + MNXM1094288 in the cytosol_7. MNXR151670_c7, encoded by HLX49_RS10790.
- MNXM1 + MNXM738702 + MNXM1103496 => MNXM5 + MNXM716 in the cytosol_7. MNXR107872_c7, encoded by HLX49_RS01000 or HLX49_RS00770 or HLX49_RS00710 or HLX49_RS02945 or HLX49_RS06010 or HLX49_RS05990 or HLX49_RS06195 or HLX49_RS12535 or HLX49_RS12975 or HLX49_RS14125.
- H2O + MNXM5 + MNXM741240 => 2 MNXM1 + MNXM738702 + MNXM268 in the cytosol_7. MNXR148007_c7, encoded by HLX49_RS06010.
- MNXM1 + MNXM738702 + MNXM1103847 => MNXM5 + MNXM734 in the cytosol_7. MNXR173045_c7, encoded by HLX49_RS00200.
- MNXM5 + MNXM736064 => 2 MNXM1 + MNXM738702 + MNXM848 in the cytosol_7. MNXR100699_c7, encoded by HLX49_RS14395.
- 2 H2O + MNXM1 + MNXM5613 => MNXM729302 + MNXM733981 in the cytosol_7. MNXR145813_c7, encoded by HLX49_RS08170.
- MNXM3 + MNXM729302 + MNXM739669 => MNXM1 + MNXM9 + MNXM40333 + MNXM88508 in the cytosol_7. MNXR152179_c7, encoded by HLX49_RS15450.
- MNXM1 + MNXM738702 + MNXM735438 + MNXM889 => H2O + MNXM5 + MNXM5247 in the cytosol_7. MNXR148233_c7, encoded by HLX49_RS14115.
- MNXM1 + MNXM738702 + MNXM735438 + MNXM5247 => H2O + MNXM5 + MNXM1064 in the cytosol_7. MNXR148260_c7, encoded by HLX49_RS14115.
- MNXM735438 + MNXM1064 => MNXM1 + MNXM728369 in the cytosol_7. MNXR152650_c7, encoded by HLX49_RS01710.
- MNXM1 + MNXM738702 + MNXM735438 + MNXM2330 => H2O + MNXM5 + MNXM1064 in the cytosol_7. MNXR108257_c7, encoded by HLX49_RS14115.
- H2O + MNXM5 + MNXM1401 => 2 MNXM1 + MNXM738702 + MNXM645 in the cytosol_7. MNXR94839_c7, encoded by HLX49_RS01000 or HLX49_RS02945 or HLX49_RS06010 or HLX49_RS05990 or HLX49_RS06195 or HLX49_RS12535 or HLX49_RS12975 or HLX49_RS14125 or HLX49_RS14525.
- MNXM1 + MNXM738702 + MNXM735438 + MNXM828 => H2O + MNXM5 + MNXM1064 in the cytosol_7. MNXR134371_c7, encoded by HLX49_RS14115.
- MNXM5 + MNXM988 => MNXM1 + MNXM738702 + MNXM153 in the cytosol_7. MNXR108104_c7, encoded by HLX49_RS10180 or HLX49_RS10190.
- MNXM1 + MNXM10 + MNXM153 => MNXM8 + MNXM988 in the cytosol_7. MNXR94842_c7_r, encoded by HLX49_RS10180 or HLX49_RS10190.
- MNXM8 + MNXM1104711 => MNXM1 + MNXM10 + MNXM1104695 in the cytosol_7. MNXR188205_c7, encoded by HLX49_RS10365.
- 2 MNXM1 + MNXM10 + MNXM1021 => H2O + MNXM8 + MNXM1410 in the cytosol_7. MNXR102248_c7_r, encoded by HLX49_RS05990.
- MNXM741173 + MNXM1410 => MNXM20 + MNXM792 in the cytosol_7. MNXR95904_c7_r, no gene assigned.
- MNXM20 + MNXM943 => H2O + MNXM1 + MNXM741173 + MNXM1438 in the cytosol_7. MNXR97139_c7, no gene assigned.
- 2 H2O + MNXM8 + MNXM1438 => MNXM1 + MNXM10 + MNXM792 in the cytosol_7. MNXR103138_c7, encoded by HLX49_RS00775.
- 3 MNXM1 + MNXM10 + MNXM9 => H2O + MNXM8 + MNXM1094019 in the cytosol_7. MNXR149304_c7_r, encoded by HLX49_RS08875 or HLX49_RS08880 or HLX49_RS08885 or HLX49_RS08870.
- H2O + MNXM8 + MNXM1094019 => 3 MNXM1 + MNXM10 + MNXM9 in the cytosol_7. MNXR149304_c7, encoded by HLX49_RS08875 or HLX49_RS08880 or HLX49_RS08885 or HLX49_RS08870.
- MNXM1 + MNXM10 + MNXM1107898 => MNXM8 + MNXM1104463 in the cytosol_7. MNXR191291_c7_r, no gene assigned.
- MNXM8 + MNXM1104463 => MNXM1 + MNXM10 + MNXM1107898 in the cytosol_7. MNXR191291_c7, no gene assigned.
- MNXM1 + MNXM10 + MNXM732866 + MNXM729302 => H2O + MNXM8 + MNXM199 in the cytosol_7. MNXR105183_c7_r, encoded by HLX49_RS13660.
- MNXM20 + MNXM199 => MNXM732866 + MNXM741173 in the cytosol_7. MNXR96230_c7, encoded by HLX49_RS00920.
- MNXM732866 + MNXM736417 => MNXM959 in the cytosol_7. MNXR94792_c7, encoded by HLX49_RS14030.
- MNXM732866 + MNXM741173 => MNXM20 + MNXM199 in the cytosol_7. MNXR96230_c7_r, encoded by HLX49_RS00920.
- MNXM3 + MNXM199 + MNXM90885 => MNXM1 + MNXM11 + MNXM728294 + MNXM741267 in the cytosol_7. MNXR146738_c7, encoded by HLX49_RS01725 or HLX49_RS04070 or HLX49_RS08690.
- MNXM1 + MNXM741173 + MNXM1105116 => H2O + MNXM13 + MNXM1104882 in the cytosol_7. MNXR105362_c7, encoded by HLX49_RS04190.
- H2O + MNXM1104882 => MNXM741173 + MNXM4482 in the cytosol_7. MNXR108560_c7_r, encoded by HLX49_RS04190.
- MNXM741173 + MNXM4482 => H2O + MNXM1104882 in the cytosol_7. MNXR108560_c7, encoded by HLX49_RS04190.
- MNXM3 + MNXM741173 + MNXM90886 => MNXM11 + MNXM728294 + MNXM731032 in the cytosol_7. MNXR145080_c7, encoded by HLX49_RS11910.
- H2O + MNXM728294 => MNXM168 + MNXM1104056 in the cytosol_7. MNXR190676_c7, encoded by HLX49_RS12560.
- MNXM728294 + MNXM1104266 => MNXM727276 + MNXM1092501 in the cytosol_7. MNXR154162_c7_r, encoded by HLX49_RS05890.
- MNXM8 + MNXM1103447 + MNXM727276 => MNXM10 + MNXM13 + MNXM1105985 in the cytosol_7. MNXR188589_c7, encoded by HLX49_RS13670 and HLX49_RS13675 and HLX49_RS13685 and HLX49_RS13680.
- MNXM1 + MNXM10 + MNXM729383 => MNXM8 + 2 MNXM490899 in the cytosol_7. MNXR100097_c7_r, encoded by HLX49_RS16735.
- 2 MNXM490899 + MNXM732925 => MNXM1 + MNXM726339 + MNXM738068 + MNXM729383 in the cytosol_7. MNXR146396_c7, no gene assigned.
- MNXM1 + MNXM3 + MNXM1137660 => MNXM40333 + MNXM4296 in the cytosol_7. MNXR108581_c7, encoded by HLX49_RS03180 or HLX49_RS05395 or HLX49_RS13665.
- MNXM40333 + MNXM1108073 => MNXM3 + MNXM727604 in the cytosol_7. MNXR191159_c7_r, encoded by HLX49_RS14455.
- H2O + MNXM3 + MNXM726888 => MNXM1 + MNXM40333 + MNXM1105858 + MNXM1137670 in the cytosol_7. MNXR96243_c7, encoded by HLX49_RS07470.
- H2O + MNXM1105858 => MNXM9 + MNXM1105941 in the cytosol_7. MNXR180438_c7, encoded by HLX49_RS16485.
- MNXM3 + MNXM9 => MNXM11 + MNXM40333 in the cytosol_7. MNXR103114_c7, encoded by HLX49_RS10155.
- MNXM40333 + MNXM92861 => MNXM3 + MNXM56896 in the cytosol_7. MNXR106405_c7_r, no gene assigned.
- MNXM3 + MNXM458 => MNXM40333 + MNXM2105 in the cytosol_7. MNXR96349_c7, encoded by HLX49_RS03180 or HLX49_RS13665.
- MNXM727276 + MNXM2105 => MNXM9 + MNXM1104300 in the cytosol_7. MNXR145910_c7_r, encoded by HLX49_RS03175 or HLX49_RS13655 or HLX49_RS15995.
- MNXM1 + MNXM10 + MNXM1104300 => MNXM8 + MNXM727276 + MNXM1017 in the cytosol_7. MNXR153111_c7_r, encoded by HLX49_RS06735.
- MNXM3 + MNXM727276 + MNXM291 => MNXM11 + MNXM728294 + MNXM618 in the cytosol_7. MNXR102232_c7, no gene assigned.
- MNXM25 + MNXM618 => MNXM1 + MNXM1104774 + MNXM291 in the cytosol_7. MNXR107052_c7_r, encoded by HLX49_RS00855 or HLX49_RS05975 or HLX49_RS10380.
- MNXM1104774 + MNXM26 => MNXM25 + MNXM1104266 in the cytosol_7. MNXR188880_c7_r, encoded by HLX49_RS13925.
- MNXM1 + MNXM1104266 + MNXM728199 => MNXM26 + MNXM1104673 in the cytosol_7. MNXR109645_c7, encoded by HLX49_RS09310.
- H2O + MNXM1104673 => MNXM1103908 in the cytosol_7. MNXR188239_c7_r, encoded by HLX49_RS08410 or HLX49_RS00760.
- MNXM1103908 => H2O + MNXM1104673 in the cytosol_7. MNXR188239_c7, encoded by HLX49_RS08410 or HLX49_RS00760.
- MNXM26 + MNXM1104673 => MNXM1 + MNXM1104266 + MNXM728199 in the cytosol_7. MNXR109645_c7_r, encoded by HLX49_RS09310.
- MNXM1104266 + MNXM840 => MNXM1 + MNXM727276 + MNXM2023 in the cytosol_7. MNXR110695_c7, encoded by HLX49_RS12210.
- MNXM1 + MNXM738702 + MNXM735438 + MNXM733481 => H2O + MNXM5 + MNXM727308 in the cytosol_7. MNXR148671_c7, encoded by HLX49_RS03820.
- MNXM5 + MNXM732651 => MNXM1 + MNXM738702 + MNXM729361 in the cytosol_7. MNXR108148_c7, encoded by HLX49_RS11025.
- MNXM1 + MNXM166598 => MNXM13 + MNXM3508 in the cytosol_7. MNXR95085_c7, encoded by HLX49_RS09425.
- 4 MNXM1 + MNXM726770 => 4 MNXM13 + MNXM1322 in the cytosol_7. MNXR146717_c7, no gene assigned.
- MNXM1 + MNXM2588 => MNXM13 + MNXM2328 in the cytosol_7. MNXR109366_c7, encoded by HLX49_RS09310.
- MNXM1 + MNXM738702 + MNXM735438 + MNXM4101 => H2O + MNXM5 + MNXM722 in the cytosol_7. MNXR109424_c7, encoded by HLX49_RS14115.
- MNXM5 + MNXM169484 => MNXM1 + MNXM738702 + MNXM732894 in the cytosol_7. MNXR148251_c7, encoded by HLX49_RS00955 or HLX49_RS10760.
- H2O + MNXM1 + MNXM1545 => MNXM13 + MNXM729302 + MNXM117 in the cytosol_7. MNXR134580_c7, encoded by HLX49_RS02525.
- MNXM3 + MNXM60 + MNXM117 => MNXM1 + MNXM9 + MNXM40333 + MNXM1122 in the cytosol_7. MNXR105149_c7, encoded by HLX49_RS00630 or HLX49_RS16840 and HLX49_RS03865 or HLX49_RS16320 and HLX49_RS14515.
- 2 MNXM1 + MNXM738702 + MNXM1103802 => MNXM5 + MNXM162788 in the cytosol_7. MNXR145174_c7, encoded by HLX49_RS09490.
- 3 H2O + 4 MNXM5 + MNXM741486 => 2 MNXM1 + 4 MNXM738702 + MNXM1157 in the cytosol_7. MNXR134373_c7, encoded by HLX49_RS05515 and HLX49_RS05510.
- 2 MNXM1 + 4 MNXM738702 + MNXM1157 => 3 H2O + 4 MNXM5 + MNXM741486 in the cytosol_7. MNXR134373_c7_r, encoded by HLX49_RS05515 and HLX49_RS05510.
- MNXM5 + MNXM734 => MNXM1 + MNXM738702 + MNXM1638 in the cytosol_7. MNXR100904_c7, encoded by HLX49_RS00200.
- MNXM1 + MNXM738702 + MNXM1638 => MNXM5 + MNXM734 in the cytosol_7. MNXR100904_c7_r, encoded by HLX49_RS00200.
- 2 H2O + MNXM5 + MNXM848 => MNXM1 + MNXM738702 + MNXM733010 in the cytosol_7. MNXR105368_c7, encoded by HLX49_RS01000 or HLX49_RS00710 or HLX49_RS06010 or HLX49_RS05990 or HLX49_RS06195 or HLX49_RS12535 or HLX49_RS14125 or HLX49_RS14525.
- MNXM1 + MNXM738702 + MNXM727079 => H2O + MNXM5 + MNXM734430 in the cytosol_7. MNXR110325_c7, encoded by HLX49_RS07780.
- H2O + MNXM5 + MNXM1633 => 2 MNXM1 + MNXM738702 + MNXM3473 in the cytosol_7. MNXR94841_c7, encoded by HLX49_RS01000 or HLX49_RS02945 or HLX49_RS06010 or HLX49_RS05990 or HLX49_RS06195 or HLX49_RS12535 or HLX49_RS12975 or HLX49_RS14125 or HLX49_RS14525.
- MNXM1 + MNXM738702 + MNXM3639 => H2O + MNXM5 + MNXM114386 in the cytosol_7. MNXR110326_c7, encoded by HLX49_RS07780.
- H2O + MNXM5 + MNXM4183 => 2 MNXM1 + MNXM738702 + MNXM3287 in the cytosol_7. MNXR105380_c7, encoded by HLX49_RS01000 or HLX49_RS02945 or HLX49_RS06010 or HLX49_RS05990 or HLX49_RS06195 or HLX49_RS12535 or HLX49_RS12975 or HLX49_RS14125 or HLX49_RS14525.
- MNXM1 + MNXM738702 + MNXM2221 => H2O + MNXM5 + MNXM740627 in the cytosol_7. MNXR110394_c7, encoded by HLX49_RS07780.
- H2O + MNXM5 + MNXM730543 => 2 MNXM1 + MNXM738702 + MNXM730643 in the cytosol_7. MNXR94929_c7, encoded by HLX49_RS01000 or HLX49_RS02945 or HLX49_RS06010 or HLX49_RS05990 or HLX49_RS06195 or HLX49_RS12535 or HLX49_RS12975 or HLX49_RS14125 or HLX49_RS14525.
- MNXM1 + MNXM20 + MNXM799 => MNXM13 + MNXM23 + MNXM727528 in the cytosol_7. MNXR151576_c7, encoded by HLX49_RS06835.
- 2 MNXM1 + MNXM23 + MNXM727276 + MNXM1105928 => MNXM13 + MNXM1104266 + MNXM1107623 in the cytosol_7. MNXR192605_c7, no gene assigned.
- MNXM1104266 + MNXM10883 => MNXM1106093 + MNXM304 in the cytosol_7. MNXR134854_c7, encoded by HLX49_RS05300 and HLX49_RS05305 and HLX49_RS08250 or HLX49_RS09775.
- 18 MNXM1 + 11 MNXM738702 + MNXM1104266 + 8 MNXM1106093 + MNXM1102072 => 6 H2O + 11 MNXM5 + 8 MNXM13 + 9 MNXM727276 + MNXM1102167 + MNXM3587 in the cytosol_7. MNXR135538_c7, encoded by HLX49_RS09750 or HLX49_RS09755.
- MNXM5 + MNXM1202 => MNXM1 + MNXM738702 + MNXM1105131 in the cytosol_7. MNXR188296_c7, encoded by HLX49_RS00200.
- MNXM1 + MNXM738702 + MNXM1105131 => MNXM5 + MNXM1202 in the cytosol_7. MNXR188296_c7_r, encoded by HLX49_RS00200.
- MNXM1202 => H2O + MNXM94056 in the cytosol_7. MNXR97360_c7, no gene assigned.
- MNXM5 + MNXM1202 => MNXM1 + MNXM738702 + MNXM726902 in the cytosol_7. MNXR145320_c7_r, encoded by HLX49_RS00200.
- MNXM1 + MNXM738702 + MNXM606 => H2O + MNXM5 + MNXM132 in the cytosol_7. MNXR97525_c7, encoded by HLX49_RS01385.
- MNXM132 => MNXM83 in the cytosol_7. MNXR100796_c7_r, encoded by HLX49_RS10745.
- 5 MNXM83 + MNXM1103344 => 5 MNXM11 + MNXM811 in the cytosol_7. MNXR188567_c7, no gene assigned.
- MNXM552 + MNXM811 => MNXM1 + MNXM11 + MNXM13 + MNXM2178 in the cytosol_7. MNXR97406_c7, no gene assigned.
- MNXM1 + MNXM731940 + MNXM727677 => MNXM13 + MNXM727386 + MNXM740696 in the cytosol_7. MNXR145327_c7, encoded by HLX49_RS00815 or HLX49_RS03160 or HLX49_RS07370 or HLX49_RS07620 or HLX49_RS08420 or HLX49_RS10385 or HLX49_RS10390 or HLX49_RS07775 or HLX49_RS07780 or HLX49_RS16155.
- MNXM1 + MNXM738702 + MNXM727386 => MNXM5 + MNXM728726 in the cytosol_7. MNXR152672_c7_r, encoded by HLX49_RS00815 or HLX49_RS03160 or HLX49_RS07370 or HLX49_RS07620 or HLX49_RS08420 or HLX49_RS10385 or HLX49_RS10390 or HLX49_RS11755.
- H2O + MNXM5 + MNXM831 => 2 MNXM1 + MNXM738702 + MNXM2800 in the cytosol_7. MNXR109317_c7, encoded by HLX49_RS06010 or HLX49_RS05990 or HLX49_RS06195 or HLX49_RS12535 or HLX49_RS12975 or HLX49_RS14125.
- MNXM1 + MNXM738702 + MNXM728724 => MNXM5 + MNXM728548 in the cytosol_7. MNXR149087_c7, encoded by HLX49_RS00815 or HLX49_RS03160 or HLX49_RS07370 or HLX49_RS07620 or HLX49_RS08420 or HLX49_RS10385 or HLX49_RS10390 or HLX49_RS02090.
- MNXM5 + MNXM1994 => MNXM1 + MNXM738702 + MNXM831 in the cytosol_7. MNXR109407_c7, encoded by HLX49_RS03350 or HLX49_RS06735 or HLX49_RS07480.
- MNXM1 + MNXM738702 + MNXM728591 => MNXM5 + MNXM728540 in the cytosol_7. MNXR149069_c7, encoded by HLX49_RS00815 or HLX49_RS03160 or HLX49_RS07370 or HLX49_RS07620 or HLX49_RS08420 or HLX49_RS10385 or HLX49_RS10390 or HLX49_RS02090.
- H2O + MNXM5 + MNXM4077 => 2 MNXM1 + MNXM738702 + MNXM3331 in the cytosol_7. MNXR109459_c7, encoded by HLX49_RS01000 or HLX49_RS00770 or HLX49_RS02945 or HLX49_RS06010 or HLX49_RS05990 or HLX49_RS06195 or HLX49_RS12535 or HLX49_RS12975 or HLX49_RS14125 or HLX49_RS14525 or HLX49_RS16110.
- MNXM1 + MNXM738702 + MNXM728706 => MNXM5 + MNXM728734 in the cytosol_7. MNXR148728_c7, encoded by HLX49_RS02090.
- H2O + MNXM5 + MNXM6361 => 2 MNXM1 + MNXM738702 + MNXM6362 in the cytosol_7. MNXR109745_c7, encoded by HLX49_RS01000 or HLX49_RS00770 or HLX49_RS02945 or HLX49_RS06010 or HLX49_RS05990 or HLX49_RS06195 or HLX49_RS12535 or HLX49_RS12975 or HLX49_RS14125 or HLX49_RS14525 or HLX49_RS16110.
- MNXM1 + MNXM738702 + MNXM728711 => MNXM5 + MNXM728536 in the cytosol_7. MNXR149094_c7, encoded by HLX49_RS00815 or HLX49_RS03160 or HLX49_RS07370 or HLX49_RS07620 or HLX49_RS08420 or HLX49_RS10385 or HLX49_RS10390 or HLX49_RS02090.
- H2O + MNXM5 + MNXM4040 => 2 MNXM1 + MNXM738702 + MNXM4661 in the cytosol_7. MNXR109746_c7, encoded by HLX49_RS01000 or HLX49_RS00770 or HLX49_RS02945 or HLX49_RS06010 or HLX49_RS05990 or HLX49_RS06195 or HLX49_RS12535 or HLX49_RS12975 or HLX49_RS14125 or HLX49_RS14525 or HLX49_RS16110.
- MNXM1 + MNXM738702 + MNXM728708 => MNXM5 + MNXM726235 in the cytosol_7. MNXR148949_c7, encoded by HLX49_RS00815 or HLX49_RS03160 or HLX49_RS07370 or HLX49_RS07620 or HLX49_RS08420 or HLX49_RS10385 or HLX49_RS10390 or HLX49_RS02090.
- H2O + MNXM5 + MNXM858 => 2 MNXM1 + MNXM738702 + MNXM573 in the cytosol_7. MNXR109771_c7, encoded by HLX49_RS16110.
- MNXM1 + MNXM738702 + MNXM733433 => MNXM5 + MNXM728618 in the cytosol_7. MNXR149077_c7, encoded by HLX49_RS00815 or HLX49_RS03160 or HLX49_RS07370 or HLX49_RS07620 or HLX49_RS08420 or HLX49_RS10385 or HLX49_RS10390 or HLX49_RS02090.
- MNXM5 + MNXM582 => MNXM1 + MNXM738702 + MNXM936 in the cytosol_7. MNXR109861_c7, encoded by HLX49_RS00955 or HLX49_RS10760.
- MNXM1 + MNXM738702 + MNXM728716 => MNXM5 + MNXM728621 in the cytosol_7. MNXR149059_c7, encoded by HLX49_RS00815 or HLX49_RS03160 or HLX49_RS07370 or HLX49_RS07620 or HLX49_RS08420 or HLX49_RS10385 or HLX49_RS10390 or HLX49_RS02090.
- MNXM5 + MNXM732881 => MNXM1 + MNXM738702 + MNXM310 in the cytosol_7. MNXR145410_c7, encoded by HLX49_RS00955 or HLX49_RS10760.
- 2 MNXM1 + 2 MNXM169 => MNXM1108018 + 2 MNXM178 in the cytosol_7. MNXR100757_c7, encoded by HLX49_RS00175 and HLX49_RS11470 or HLX49_RS13680 or HLX49_RS16745 and HLX49_RS13675.
- MNXM1108018 + MNXM1106084 => MNXM520 in the cytosol_7. MNXR192123_c7, encoded by HLX49_RS09185 and HLX49_RS16670 and HLX49_RS00735.
- MNXM520 => MNXM1108018 + MNXM1106084 in the cytosol_7. MNXR192123_c7_r, encoded by HLX49_RS09185 and HLX49_RS16670 and HLX49_RS00735.
- MNXM3 + MNXM741173 + MNXM1106084 => MNXM1 + MNXM9 + MNXM40333 + MNXM1106155 in the cytosol_7. MNXR192627_c7, encoded by HLX49_RS08700.
- 2 MNXM1 + MNXM20 + MNXM37 + 2 MNXM169 => 2 MNXM741173 + 2 MNXM178 in the cytosol_7. MNXR135025_c7, encoded by HLX49_RS13965.
- MNXM20 + MNXM727276 + 2 MNXM178 => MNXM1 + MNXM13 + MNXM1104774 + 2 MNXM169 in the cytosol_7. MNXR188596_c7_r, no gene assigned.
- 6 MNXM1 + MNXM726339 + 6 MNXM169 => 3 H2O + MNXM124865 + 6 MNXM178 in the cytosol_7. MNXR135077_c7, encoded by HLX49_RS05510.
- 2 MNXM735438 + MNXM124865 => 2 MNXM1 + MNXM58 in the cytosol_7. MNXR100493_c7, spontaneous (no gene).
- 2 MNXM1 + MNXM107 + MNXM734754 => H2O + MNXM1107903 + MNXM731170 in the cytosol_7. MNXR135075_c7, encoded by HLX49_RS00085.
- MNXM1 + MNXM5 + 2 MNXM169 => MNXM738702 + 2 MNXM178 in the cytosol_7. MNXR99642_c7, encoded by HLX49_RS03295 or HLX49_RS11580.
- MNXM738702 + 2 MNXM730707 => MNXM1 + MNXM5 + 2 MNXM726711 + 2 MNXM883 in the cytosol_7. MNXR157449_c7, no gene assigned.
- MNXM1 + MNXM738702 + MNXM162559 => MNXM5 + MNXM729096 in the cytosol_7. MNXR147292_c7, encoded by HLX49_RS02090.
- MNXM5 + MNXM733956 => MNXM1 + MNXM738702 + MNXM733586 in the cytosol_7. MNXR153351_c7, encoded by HLX49_RS04835.
- MNXM1 + MNXM282 + MNXM741393 => MNXM729066 + MNXM38125 in the cytosol_7. MNXR147394_c7, encoded by HLX49_RS04190.
- MNXM729066 + MNXM38125 => MNXM1 + MNXM282 + MNXM741393 in the cytosol_7. MNXR147394_c7_r, encoded by HLX49_RS04190.
- MNXM1 + MNXM1108037 => MNXM13 + MNXM115 in the cytosol_7. MNXR192021_c7, encoded by HLX49_RS14615.
- H2O + MNXM1 + MNXM726964 => MNXM23 + MNXM729302 + MNXM96537 in the cytosol_7. MNXR147928_c7, encoded by HLX49_RS00440 or HLX49_RS06915 or HLX49_RS09375.
- MNXM23 + MNXM361 => H2O + MNXM1 + MNXM1137652 in the cytosol_7. MNXR113514_c7, encoded by HLX49_RS13815 and HLX49_RS10440 or HLX49_RS14135.
- H2O + MNXM1 + MNXM1137652 => MNXM23 + MNXM361 in the cytosol_7. MNXR113514_c7_r, encoded by HLX49_RS13815 and HLX49_RS10440 or HLX49_RS14135.
- MNXM23 + MNXM331 => MNXM20 + MNXM1105731 in the cytosol_7. MNXR95696_c7_r, encoded by HLX49_RS07120.
- H2O + MNXM735438 + MNXM1105731 => MNXM23 + MNXM729302 + MNXM732620 in the cytosol_7. MNXR97134_c7, encoded by HLX49_RS12370.
- MNXM23 + MNXM741173 => MNXM20 + MNXM1105732 in the cytosol_7. MNXR95698_c7_r, encoded by HLX49_RS10355.
- MNXM1105732 + MNXM305 => MNXM23 + MNXM732376 in the cytosol_7. MNXR134416_c7, encoded by HLX49_RS03675 or HLX49_RS10335 or HLX49_RS11360.
- MNXM23 + MNXM1108206 => MNXM1105732 + MNXM46 in the cytosol_7. MNXR96100_c7_r, encoded by HLX49_RS00895.
- MNXM3 + MNXM1105732 + MNXM89576 => MNXM1 + MNXM11 + MNXM728294 + MNXM741305 in the cytosol_7. MNXR147981_c7, encoded by HLX49_RS06470 and HLX49_RS08455 and HLX49_RS08460.
- H2O + MNXM1 + MNXM726955 => MNXM23 + MNXM729302 + MNXM161585 in the cytosol_7. MNXR148215_c7, encoded by HLX49_RS00440 or HLX49_RS06915 or HLX49_RS09375.
- MNXM23 + MNXM25 => MNXM1104204 in the cytosol_7. MNXR145548_c7_r, encoded by HLX49_RS07030 or HLX49_RS09310.
- MNXM1104204 => MNXM23 + MNXM25 in the cytosol_7. MNXR145548_c7, encoded by HLX49_RS07030 or HLX49_RS09310.
- MNXM23 + MNXM144 => MNXM1105732 + MNXM244 in the cytosol_7. MNXR95865_c7_r, encoded by HLX49_RS03675 or HLX49_RS10335 or HLX49_RS11360.
- MNXM37 + MNXM1105732 => H2O + MNXM1092537 in the cytosol_7. MNXR154647_c7_r, encoded by HLX49_RS05375.
- H2O + MNXM1092537 => MNXM37 + MNXM1105732 in the cytosol_7. MNXR154647_c7, encoded by HLX49_RS05375.
- MNXM1108206 + MNXM1105732 => H2O + MNXM40494 in the cytosol_7. MNXR123344_c7_r, encoded by HLX49_RS05375.
- H2O + MNXM40494 => MNXM1108206 + MNXM1105732 in the cytosol_7. MNXR123344_c7, encoded by HLX49_RS05375.
- MNXM1105732 + MNXM738804 => H2O + MNXM1 + MNXM8868 in the cytosol_7. MNXR137141_c7_r, encoded by HLX49_RS05375.
- MNXM1 + MNXM738702 + MNXM731037 => MNXM5 + MNXM1453 + MNXM90886 in the cytosol_7. MNXR145079_c7, encoded by HLX49_RS08645.
- H2O + MNXM5 + MNXM2283 => 2 MNXM1 + MNXM738702 + MNXM726760 in the cytosol_7. MNXR111077_c7, encoded by HLX49_RS16110.
- MNXM1 + MNXM741393 + MNXM735848 => MNXM729066 + MNXM2091 in the cytosol_7. MNXR148574_c7, encoded by HLX49_RS04190.
- MNXM729066 + MNXM2091 => MNXM1 + MNXM741393 + MNXM735848 in the cytosol_7. MNXR148574_c7_r, encoded by HLX49_RS04190.
- MNXM1 + MNXM1103447 + MNXM1024 => MNXM13 + MNXM738205 in the cytosol_7. MNXR135305_c7, encoded by HLX49_RS11470 or HLX49_RS13680 or HLX49_RS16745 and HLX49_RS13675.
- MNXM727276 + MNXM738205 => MNXM1105985 + MNXM1277 in the cytosol_7. MNXR135216_c7_r, encoded by HLX49_RS16740.
- MNXM1105985 + MNXM1277 => MNXM727276 + MNXM9096 in the cytosol_7. MNXR190920_c7, encoded by HLX49_RS16740.
- MNXM727276 + MNXM730606 => MNXM1104266 + MNXM1277 in the cytosol_7. MNXR145929_c7, encoded by HLX49_RS16740.
- MNXM1104266 + MNXM729261 => MNXM727276 + MNXM1105946 in the cytosol_7. MNXR145335_c7, encoded by HLX49_RS00580 or HLX49_RS03045 or HLX49_RS09485 or HLX49_RS10375.
- MNXM727276 + MNXM1105946 => MNXM1104266 + MNXM729261 in the cytosol_7. MNXR145335_c7_r, encoded by HLX49_RS00580 or HLX49_RS03045 or HLX49_RS09485 or HLX49_RS10375.
- MNXM1104266 + MNXM1104435 => MNXM727276 + MNXM1103776 in the cytosol_7. MNXR190503_c7, encoded by HLX49_RS00580 or HLX49_RS03045 or HLX49_RS09485 or HLX49_RS10375.
- MNXM727276 + MNXM1103776 => MNXM1104266 + MNXM1104435 in the cytosol_7. MNXR190503_c7_r, encoded by HLX49_RS00580 or HLX49_RS03045 or HLX49_RS09485 or HLX49_RS10375.
- MNXM1104266 + MNXM738259 => MNXM1106093 + MNXM96075 in the cytosol_7. MNXR152741_c7, encoded by HLX49_RS05300 and HLX49_RS05305 and HLX49_RS08250 or HLX49_RS09775.
- 3 MNXM1 + 3 MNXM1106093 + MNXM987 => 3 MNXM13 + 4 MNXM727276 + MNXM5901 in the cytosol_7. MNXR111570_c7, encoded by HLX49_RS01505.
- MNXM3 + MNXM727276 + MNXM1212 => MNXM11 + MNXM728294 + MNXM726805 in the cytosol_7. MNXR146487_c7, encoded by HLX49_RS06820.
- MNXM726805 => MNXM727276 + MNXM552 in the cytosol_7. MNXR145795_c7, encoded by HLX49_RS06825.
- MNXM552 + MNXM726465 => MNXM11 + MNXM13 + MNXM8527 in the cytosol_7. MNXR137493_c7, encoded by HLX49_RS06845.
- MNXM3 + MNXM727276 + MNXM188 => MNXM11 + MNXM728294 + MNXM1182 in the cytosol_7. MNXR106771_c7, encoded by HLX49_RS05890 or HLX49_RS07620 or HLX49_RS08420 or HLX49_RS11070.
- MNXM728294 + MNXM737340 => MNXM1103622 in the cytosol_7. MNXR190613_c7_r, encoded by HLX49_RS02420.
- MNXM1103622 => MNXM728294 + MNXM737340 in the cytosol_7. MNXR190613_c7, encoded by HLX49_RS02420.
- MNXM737340 + MNXM558 => MNXM25 + MNXM2178 in the cytosol_7. MNXR99639_c7, encoded by HLX49_RS08380 or HLX49_RS08375.
- MNXM2178 + MNXM66 => MNXM77 + MNXM558 in the cytosol_7. MNXR99882_c7, encoded by HLX49_RS16920.
- MNXM77 + MNXM599 => 2 H2O + MNXM9 + MNXM555 in the cytosol_7. MNXR103400_c7, encoded by HLX49_RS02870.
- MNXM9 + MNXM625 => MNXM168 + MNXM1108138 in the cytosol_7. MNXR146171_c7, encoded by HLX49_RS01175 or HLX49_RS06940.
- MNXM9 + MNXM647 => MNXM1108138 + MNXM733114 in the cytosol_7. MNXR146176_c7, encoded by HLX49_RS01175 or HLX49_RS06940.
- MNXM9 + MNXM1106022 => MNXM1137670 + MNXM1106065 in the cytosol_7. MNXR163030_c7, no gene assigned.
- H2O + MNXM1106065 => MNXM9 + MNXM1137670 in the cytosol_7. MNXR192432_c7, encoded by HLX49_RS14585.
- MNXM1137670 + MNXM736965 => MNXM1107192 + MNXM1106720 in the cytosol_7. MNXR148097_c7_r, encoded by HLX49_RS00580 or HLX49_RS03045 or HLX49_RS09485 or HLX49_RS10375.
- MNXM1107192 + MNXM1106720 => MNXM1137670 + MNXM736965 in the cytosol_7. MNXR148097_c7, encoded by HLX49_RS00580 or HLX49_RS03045 or HLX49_RS09485 or HLX49_RS10375.
- MNXM1137670 + MNXM729800 => H2O + MNXM730507 in the cytosol_7. MNXR152137_c7_r, encoded by HLX49_RS07940.
- H2O + MNXM730507 => MNXM1137670 + MNXM729800 in the cytosol_7. MNXR152137_c7, encoded by HLX49_RS07940.
- MNXM1137670 + MNXM729800 => H2O + MNXM10816 in the cytosol_7. MNXR96248_c7_r, encoded by HLX49_RS07940.
- H2O + MNXM10816 => MNXM1137670 + MNXM729800 in the cytosol_7. MNXR96248_c7, encoded by HLX49_RS07940.
- MNXM732620 + MNXM729800 => 2 H2O + MNXM736417 in the cytosol_7. MNXR103159_c7, encoded by HLX49_RS15650 or HLX49_RS17010.
- H2O + 2 MNXM736417 => MNXM1 + MNXM39 + MNXM729800 in the cytosol_7. MNXR106606_c7, encoded by HLX49_RS11485.
- MNXM1 + MNXM741393 + MNXM2429 => MNXM729066 + MNXM737599 in the cytosol_7. MNXR149041_c7, encoded by HLX49_RS04190.
- MNXM729066 + MNXM737599 => MNXM1 + MNXM741393 + MNXM2429 in the cytosol_7. MNXR149041_c7_r, encoded by HLX49_RS04190.
- MNXM1 + MNXM733503 + MNXM2228 => MNXM162270 + MNXM737233 in the cytosol_7. MNXR149254_c7, encoded by HLX49_RS07615.
- MNXM1 + MNXM738702 + MNXM735438 + MNXM2787 => H2O + MNXM5 + MNXM4499 in the cytosol_7. MNXR149638_c7, encoded by HLX49_RS03820.
- MNXM5 + MNXM733097 => MNXM1 + MNXM738702 + MNXM728603 in the cytosol_7. MNXR152666_c7, encoded by HLX49_RS00815 or HLX49_RS03160 or HLX49_RS07370 or HLX49_RS07620 or HLX49_RS08420 or HLX49_RS10385 or HLX49_RS10390 or HLX49_RS11755.
- MNXM1 + MNXM9 + MNXM728364 => MNXM1103285 + MNXM739961 in the cytosol_7. MNXR192222_c7, encoded by HLX49_RS00735 or HLX49_RS01010.
- MNXM1 + MNXM1104266 + MNXM5523 => MNXM26 + MNXM738113 in the cytosol_7. MNXR111417_c7, encoded by HLX49_RS00585.
- MNXM1 + MNXM26 + MNXM729663 => MNXM738068 + MNXM739517 in the cytosol_7. MNXR134353_c7_r, encoded by HLX49_RS09375.
- MNXM738068 + MNXM820 => MNXM1 + MNXM25 + MNXM319 in the cytosol_7. MNXR104380_c7, encoded by HLX49_RS00440 or HLX49_RS09375.
- 2 H2O + MNXM1 + MNXM2709 => MNXM729302 + MNXM737266 in the cytosol_7. MNXR150090_c7, encoded by HLX49_RS08170.
- MNXM3 + MNXM729302 + MNXM728115 => MNXM1 + MNXM9 + MNXM40333 + MNXM733858 in the cytosol_7. MNXR145054_c7, encoded by HLX49_RS15450.
- 3 MNXM1 + 3 MNXM1106093 + MNXM443 => 3 MNXM13 + 4 MNXM727276 + MNXM731843 in the cytosol_7. MNXR111571_c7, encoded by HLX49_RS01505.
- MNXM3 + MNXM727276 + MNXM458 => MNXM1 + MNXM11 + MNXM728294 + MNXM1104300 in the cytosol_7. MNXR147173_c7, encoded by HLX49_RS00815 or HLX49_RS06820 or HLX49_RS07370 or HLX49_RS07620 or HLX49_RS08420 or HLX49_RS10385 or HLX49_RS10390.
- MNXM1 + MNXM738702 + MNXM1104300 => MNXM5 + MNXM727276 + MNXM1017 in the cytosol_7. MNXR147171_c7_r, encoded by HLX49_RS06735.
- MNXM5 + MNXM733050 => MNXM1 + MNXM738702 + MNXM728607 in the cytosol_7. MNXR152676_c7, encoded by HLX49_RS00815 or HLX49_RS03160 or HLX49_RS07370 or HLX49_RS07620 or HLX49_RS08420 or HLX49_RS10385 or HLX49_RS10390 or HLX49_RS11755.
- 3 MNXM1 + 3 MNXM1106093 + MNXM406 => 3 MNXM13 + 4 MNXM727276 + MNXM5784 in the cytosol_7. MNXR111572_c7, encoded by HLX49_RS01505.
- MNXM3 + MNXM727276 + MNXM1107192 => MNXM9 + MNXM40333 + MNXM730062 in the cytosol_7. MNXR106887_c7, encoded by HLX49_RS04905 and HLX49_RS04910.
- MNXM40333 + MNXM1101474 => MNXM3 + MNXM1102128 in the cytosol_7. MNXR188501_c7_r, no gene assigned.
- MNXM1102128 + MNXM13157 => MNXM1104890 + MNXM3152 in the cytosol_7. MNXR110814_c7_r, encoded by HLX49_RS10600.
- MNXM1104890 + MNXM736913 => MNXM1102128 + MNXM9851 in the cytosol_7. MNXR108836_c7, encoded by HLX49_RS10600.